KBase model GCF_000313635.1: Cofactor and Prosthetic Group Biosynthesis
Organism: Mesomycoplasma hyorhinis SK76
5 reactions.
The model file names no subsystems; reactions are grouped by the subsystem or pathway that their identifiers have in BiGG, VMH, KEGG or MetaCyc, so a group may be only a fragment of its pathway.

1. thiazole phosphate synthesis (rxn09310_c0)
   ATP + L-Tyrosine + L-Cysteine + 1-deoxy-D-xylulose5-phosphate → H2O + CO2 + PPi + AMP + L-Alanine + 2 H+ + 4-Methyl-5--2-phosphoethyl-thiazole + 4-Hydroxy-benzylalcohol  (cytosol)

2. 4-amino-2-methyl-5-phosphomethylpyrimidine synthetase (rxn08131_c0)
   H2O + NAD + AIR → NADH + 2 Formate + 4 H+ + 4-Amino-5-phosphomethyl-2-methylpyrimidine  (cytosol)

3. 2-Methyl-4-amino-5-hydroxymethylpyrimidine diphosphatase (rxn07971_c0)
   Phosphate + 2 H+ + 4-Amino-5-phosphomethyl-2-methylpyrimidine → H2O + 4-Amino-2-methyl-5-diphosphomethylpyrimidine  (cytosol)

4. protoporphyrinogen oxidase (anaerobic) (rxn09180_c0), EC 1.3.3.4
   3 Fumarate + ProtoporphyrinogenIX → 3 Succinate + Protoporphyrin  (cytosol)

5. S-adenosylmethione:2-demethylmenaquinone methyltransferase (rxn10094_c0)
   S-Adenosyl-L-methionine + 2-Demethylmenaquinone 8 → S-Adenosyl-homocysteine + H+ + Menaquinone 8  (cytosol)